Cardiolipin Biosynthesis CL(18:1(9Z)/18:1(9Z)/16:1(9Z)/16:0) (SMP0292045)

Organism: Mus musculus
Category: Metabolite Pathway / Metabolic

Reactions among these elements:
1. Dihydroxyacetone phosphate + NADH => Glycerol 3-phosphate + NAD; enzyme: Glycerol-3-phosphate dehydrogenase [NAD(+)], cytoplasmic (Gpd1)
2. Oleoyl-CoA + Glycerol 3-phosphate => Coenzyme A + LysoPA(18:1(9Z)/0:0); enzyme: Glycerol-3-phosphate acyltransferase (Gpam), glycerol-3-phosphate acyltransferase
3. LysoPA(18:1(9Z)/0:0) + Oleoyl-CoA => PA(18:1(9Z)/18:1(9Z)) + Coenzyme A; enzyme: 1-Acyl-sn-glycerol-3-phosphate acyltransferase epsilon (Agpat5)
4. Cytidine triphosphate + PA(18:1(9Z)/18:1(9Z)) => Pyrophosphate + CDP-DG(18:1(9Z)/18:1(9Z)); enzyme: Phosphatidate cytidylyltransferase 2 (Cds2)
5. CDP-DG(18:1(9Z)/18:1(9Z)) + Glycerol 3-phosphate => PGP(18:1(9Z)/18:1(9Z)) + Cytidine monophosphate; enzyme: CDP-diacylglycerol--glycerol-3-phosphate 3-phosphatidyltransferase, mitochondrial (Pgs1)

Proteins:
Glycerol-3-phosphate dehydrogenase [NAD(+)], cytoplasmic (Gpd1, P13707); 1-Acyl-sn-glycerol-3-phosphate acyltransferase epsilon (Agpat5, Q9D1E8); Phosphatidate cytidylyltransferase 2 (Cds2, Q99L43); CDP-diacylglycerol--glycerol-3-phosphate 3-phosphatidyltransferase, mitochondrial (Pgs1, Q8BHF7); Phosphatidylglycerophosphatase and protein-tyrosine phosphatase 1 (Ptpmt1, Q66GT5)

Metabolites:
CDP-DG(16:1(9Z)/16:0); CDP-DG(18:1(9Z)/18:1(9Z)); Cytidine monophosphate; Cytidine triphosphate; Dihydroxyacetone phosphate; Glycerol 3-phosphate; LysoPA(18:1(9Z)/0:0); NAD; NADH; Oleoyl-CoA; PA(18:1(9Z)/18:1(9Z)); PG(16:0/16:0); PGP(18:1(9Z)/18:1(9Z))

Description:
Cardiolipin (CL) is an important component of the inner mitochondrial membrane where it constitutes about 20% of the total lipid composition. It is essential for the optimal function of numerous enzymes that are involved in mitochondrial energy metabolism (Wikipedia). Cardiolipin biosynthesis occurs mainly in the mitochondria, but there also exists an alternative synthesis route for CDP-diacylglycerol that takes place in the endoplasmic reticulum. This second route may supplement this pathway. All membrane-localized enzymes are coloured dark green in the image. First, dihydroxyacetone phosphate (or glycerone phosphate) from glycolysis is used by the cytosolic enzyme glycerol-3-phosphate dehydrogenase [NAD(+)] to synthesize sn-glycerol 3-phosphate. Second, the mitochondrial outer membrane enzyme glycerol-3-phosphate acyltransferase esterifies an acyl-group to the sn-1 position of sn-glycerol 3-phosphate to form 1-acyl-sn-glycerol 3-phosphate (lysophosphatidic acid or LPA). Third, the enzyme 1-acyl-sn-glycerol-3-phosphate acyltransferase converts LPA into phosphatidic acid (PA or 1,2-diacyl-sn-glycerol 3-phosphate) by esterifying an acyl-group to the sn-2 position of the glycerol backbone. PA is then transferred to the inner mitochondrial membrane to continue cardiolipin synthesis. Fourth, magnesium-dependent phosphatidate cytidylyltransferase catalyzes the conversion of PA into CDP-diacylglycerol. Fifth, CDP-diacylglycerol--glycerol-3-phosphate 3-phosphatidyltransferase synthesizes phosphatidylglycerophosphate (PGP). Sixth, phosphatidylglycerophosphatase and protein-tyrosine phosphatase dephosphorylates PGP to form phosphatidylglycerol (PG). Last, cardiolipin synthase catalyzes the synthesis of cardiolipin by transferring a phosphatidyl group from a second CDP-diacylglycerol to PG. It requires a divalent metal cation cofactor.

References:
PMID 3027100, PMID 3755721, PMID 3015943, PMID 1721057, PMID 16682971, PMID 16141072